Tyrosine metabolism in Blautia wexlerae DSM 19850
Subsystem of AGORA2 Blautia wexlerae DSM 19850, a genome-scale metabolic model of Blautia wexlerae DSM 19850, version 2.01. It holds 4 reactions and 10 genes.

reaction | equation | compartment | EC | gene rule | PMID
34DHOXPEGOX: 3, 4-Dihydroxyphenylethyleneglycol:NAD+ Oxidoreductase | 3,4-Dihydroxymandelaldehyde + proton + Nicotinamide adenine dinucleotide - reduced ⇌ 3,4-Dihydroxyphenylethyleneglycol + Nicotinamide adenine dinucleotide | cytosol | 1.1.1.1 | g.207068.CDS.2324 or g.207068.CDS.916 or g.207068.CDS.3033 or g.207068.CDS.2388 or g.207068.CDS.1559 | -
PPND: prephenate dehydrogenase | Nicotinamide adenine dinucleotide + Prephenate → 3-(4-hydroxyphenyl)pyruvate + Carbon dioxide + Nicotinamide adenine dinucleotide - reduced | cytosol | 1.3.1.12 | g.207068.CDS.443 | -
TYRTA: Tyrosine Transaminase | 2-Oxoglutarate + L-tyrosine ⇌ 3-(4-hydroxyphenyl)pyruvate + L-glutamate | cytosol | 2.6.1.1, 2.6.1.5, 2.6.1.57, 2.6.1.9 | (g.207068.CDS.2625 or g.207068.CDS.4366 or g.207068.CDS.1838) or g.207068.CDS.2625 or (g.207068.CDS.2754 and unknown gene) | -
PPND2: PrephenateNADP+ oxidoreductase(decarboxylating) | Nicotinamide adenine dinucleotide phosphate + Prephenate → 3-(4-hydroxyphenyl)pyruvate + Carbon dioxide + Nicotinamide adenine dinucleotide phosphate - reduced | cytosol | 1.3.1.13 | g.207068.CDS.443 | -